Pseudomonas putida KT2440 merged with RP_model_1_4 (brsynth/rptools): metacyc:pyrimidine deoxyribonucleotides de novo biosynthesis II
Organism: Pseudomonas putida KT2440
4 reactions and 4 genes.

1. R1CA49BF6, EC 2.7.4.12, 2.7.4.13, 2.7.4.9
   dTDP + ADP <=> dTMP + ATP  (cytoplasm)
   Genes: Q88HJ3_PSEPK

2. R47B0699A, EC 2.7.4.6
   dTDP + ATP <=> dTTP + ADP  (cytoplasm)
   Genes: NDK_PSEPK

3. RC8AE5CC9, EC 3.5.4.13
   H(+) + H2O + dCTP => NH4(+) + dUTP  (cytoplasm)
   Genes: DCD_PSEPK

4. R562E14E9, EC 3.6.1.-, 3.6.1.23, 3.6.1.9
   H2O + dUTP => H(+) + diphosphate + dUMP  (cytoplasm)
   Genes: DUT_PSEPK

Genes: Q88HJ3_PSEPK, NDK_PSEPK, DUT_PSEPK, DCD_PSEPK